# Two-component system - Spirosoma sp. SC4-14
KEGG pathway spio02020
Organism: Spirosoma sp. SC4-14 (Prokaryotes > Bacteria > Bacteroidota > Spirosoma)
Derived from the reference map by orthology, which does not show that the pathway is active here.
Only part of this genome's gene assignments is listed here.
Class: Environmental Information Processing > Signal transduction

[Interactions and regulation (reference wiring, genes placed by orthology)]
* Orthophosphate is linked to WBJ53_01170 [phoR] (relation type not given).

[Genes]
* WBJ53_07935: pectinesterase family protein [K01051; EC 3.1.1.11]
* WBJ53_00690: alkaline phosphatase D family protein [K01113; EC 3.1.3.1]
* wecB (WBJ53_05570): UDP-N-acetylglucosamine 2-epimerase (non-hydrolysing) [K01791; EC 5.1.3.14]
* rpoN (WBJ53_17585): RNA polymerase sigma-54 factor [K03092]
* uraH (WBJ53_09065): 5-hydroxyisourate hydrolase [K07127; EC 3.5.2.17]
* uraH (WBJ53_33115): 5-hydroxyisourate hydrolase [K07127; EC 3.5.2.17]
* WBJ53_01170: HAMP domain-containing sensor histidine kinase [K07636; EC 2.7.13.3]
* WBJ53_14230: 7TM-DISM domain-containing protein [K07778; EC 2.7.13.3]
* WBJ53_22905: TolC family protein [K12340]
* WBJ53_23030: TolC family protein [K12340]
* WBJ53_26965: TolC family protein [K12340]
* WBJ53_27895: TolC family protein [K12340]
* WBJ53_29505: TolC family protein [K12340]
* WBJ53_30305: TolC family protein [K12340]
* WBJ53_10320: low molecular weight protein-tyrosine-phosphatase [K25307; EC 3.1.3.48]
